OptFlux repository model iSS884: Histidine metabolism
Organism: an organism that the file does not name
16 reactions and 7 genes.

1. 1-(5-phospho-D-ribosyl)-ATP:diphosphate
   5-Phospho-alpha-D-ribose 1-diphosphate_C5H13O14P3 + ATP_C10H16N5O13P3 -> Diphosphate_P2H4O7 + 1-(5-Phospho-D-ribosyl)-ATP_C15H25N5O20P4  (cytosol)
   Genes: PICST_67165

2. Phosphoribosyl-ATP pyrophosphohydrolase
   H2O_H2O + 1-(5-Phospho-D-ribosyl)-ATP_C15H25N5O20P4 -> Diphosphate_P2H4O7 + Phosphoribosyl-AMP_C15H23N5O14P2  (cytosol)
   Genes: PICST_89228

3. 1-(5-phospho-D-ribosyl)-AMP 1,6-hydrolase
   H2O_H2O + Phosphoribosyl-AMP_C15H23N5O14P2 -> 5-(5-Phospho-D-ribosylaminoformimino)-1-(5-phosphoribosyl)- imidazole-4-carboxamide_C15H25N5O15P2  (cytosol)
   Genes: PICST_89228

4. N-(5'-Phospho-D-ribosylformimino)-5-amino-1-(5''-phospho-D-ribosyl)-4-imidazolecarboxamide ketol-isomerase
   5-(5-Phospho-D-ribosylaminoformimino)-1-(5-phosphoribosyl)- imidazole-4-carboxamide_C15H25N5O15P2 -> N-(5'-Phospho-D-1'-ribulosylformimino)-5-amino-1-(5''-phospho-D- ribosyl)-4-imidazolecarboxamide_C15H25N5O15P2  (cytosol)
   Genes: PICST_34105

5. Transferases
   N-(5'-Phospho-D-1'-ribulosylformimino)-5-amino-1-(5''-phospho-D- ribosyl)-4-imidazolecarboxamide_C15H25N5O15P2 + L-Glutamine_C5H10N2O3 -> L-Glutamate_C5H9NO4 + 1-(5'-Phosphoribosyl)-5-amino-4-imidazolecarboxamide_C9H15N4O8P + D-erythro-1-(Imidazol-4-yl)glycerol 3-phosphate_C6H11N2O6P  (cytosol)
   Genes: PICST_65481

6. 5-Amino-2-oxopentanoate:2-oxoglutarate aminotransferase
   L-Glutamate_C5H9NO4 + 3-(Imidazol-4-yl)-2-oxopropyl phosphate_C6H9N2O5P -> L-Histidinol phosphate_C6H12N3O4P + 2-Oxoglutarate_C5H6O5  (cytosol)
   Genes: PICST_44612

7. L-Histidinol-phosphate phosphohydrolase
   H2O_H2O + L-Histidinol phosphate_C6H12N3O4P -> Orthophosphate_H3PO4 + L-Histidinol_C6H11N3O  (cytosol)
   Genes: PICST_33066

8. L-Histidinol:NAD+ oxidoreductase
   L-Histidinol_C6H11N3O + NAD+_C21H28N7O14P2 -> L-Histidinal_C6H9N3O + H+_H + NADH_C21H29N7O14P2  (cytosol)
   Genes: PICST_89228

9. L-Histidinal:NAD+ oxidoreductase
   L-Histidinal_C6H9N3O + H2O_H2O + NAD+_C21H28N7O14P2 -> L-Histidine_C6H9N3O2 + H+_H + NADH_C21H29N7O14P2  (cytosol)
   Genes: PICST_89228

10. histidine ammonia-lyase
   L-Histidine_C6H9N3O2 -> Urocanate_C6H6N2O2 + NH3_NH3  (cytosol)

11. 5-Formiminotetrahydrofolate ammonia-lyase (cyclizing)
   5-Formiminotetrahydrofolate_C20H24N8O6 + H+_H <-> NH3_NH3 + 5,10-Methenyltetrahydrofolate_C20H22N7O6  (cytosol)

12. 4,5-Dihydro-4-oxo-5-imidazolepropanoate hydro-lyase
   Urocanate_C6H6N2O2 + H2O_H2O -> 4-Imidazolone-5-propanoate_C6H8N2O3  (cytosol)

13. 4-imidazolone-5-propanoate amidohydrolase
   H2O_H2O + 4-Imidazolone-5-propanoate_C6H8N2O3 -> N-Formimino-L-glutamate_C6H10N2O4  (cytosol)

14. 5-Formiminotetrahydrofolate:L-glutamate N-formiminotransferase
   5-Formiminotetrahydrofolate_C20H24N8O6 + L-Glutamate_C5H9NO4 <-> N-Formimino-L-glutamate_C6H10N2O4 + Tetrahydrofolate_C19H23N7O6  (cytosol)

15. D-erythro-1-(Imidazol-4-yl)glycerol 3-phosphate hydro-lyase
   D-erythro-1-(Imidazol-4-yl)glycerol 3-phosphate_C6H11N2O6P -> H2O_H2O + 3-(Imidazol-4-yl)-2-oxopropyl phosphate_C6H9N2O5P  (cytosol)

16. S-Adenosyl-L-methionine:[myelin-basic-protein]-arginine Nw-methyltransferase
   S-Adenosyl-L-methionine_C15H22N6O5S + [Myeline basic protein] L-arginine_C7H13N5O2R2 -> [Myeline basic protein] N(omega)-methyl-L-arginine_C8H15N5O2R2 + S-Adenosyl-L-homocysteine_C14H20N6O5S  (cytosol)
   Genes: PICST_51802